Model Exported from COBRA Toolbox (emilpaulitz/PCM): Vitamin B6 metabolism
Organism: Arabidopsis thaliana
9 reactions and 3 genes.

reaction | equation | compartment | EC | gene rule | PMID
pyridoxamine-5'-phosphate:oxygen oxidoreductase (deaminating) | H2O, water + O2, oxygen + H+, proton + Pyridoxamine phosphate → Ammonia + Hydrogen peroxide + Pyridoxal phosphate | chloroplast | 1.4.3.5 | PPOX | -
pyridoxal-5'-phosphate phosphohydrolase | H2O, water + Pyridoxal phosphate ⇌ Orthophosphate + 2 H+, proton + Pyridoxal | chloroplast | 3.1.3.74 | AT2G33255 | -
pyridoxine:NADP+ 4-oxidoreductase | Nicotinamide adenine dinucleotide phosphate + Pyridoxine ⇌ Nicotinamide adenine dinucleotide phosphate - reduced + H+, proton + Pyridoxal | chloroplast | 1.1.1.65 | PLR1 | -
ATP:pyridoxal 5'-phosphotransferase | Adenosine 5-triphosphate + H+, proton + Pyridoxal → Adenosine 5-diphosphate + Pyridoxal phosphate | chloroplast | 2.7.1.35 | - | -
ATP:pyridoxine 5'-phosphotransferase | Adenosine 5-triphosphate + H+, proton + Pyridoxine → Adenosine 5-diphosphate + Pyridoxine phosphate | chloroplast | 2.7.1.35 | - | -
pyridoxine 5'-phosphate:oxygen oxidoreductase | O2, oxygen + Pyridoxine phosphate → Hydrogen peroxide + Pyridoxal phosphate | chloroplast | 1.4.3.5 | PPOX | -
pyridoxine-5'-phosphate phosphohydrolase | H2O, water + Pyridoxine phosphate → Orthophosphate + 2 H+, proton + Pyridoxine | chloroplast | 3.1.3.74 | - | -
ATP:pyridoxal 5'-phosphotransferase | Adenosine 5-triphosphate + H+, proton + Pyridoxamine → Adenosine 5-diphosphate + Pyridoxamine phosphate | chloroplast | 2.7.1.35 | - | -
pyridoxamine:oxygen oxidoreductase (deaminating) | H2O, water + O2, oxygen + H+, proton + Pyridoxamine ⇌ Ammonia + Hydrogen peroxide + Pyridoxal | chloroplast | 1.4.3.5 | PPOX | -